One subsystem of AGORA2 Salmonella enterica subsp enterica serovar Typhimurium str STm9, a genome-scale metabolic model of Salmonella enterica subsp enterica serovar Typhimurium str STm9, version 2.01: 38 reactions and 40 genes.

1. R07384
   CMP + 2 proton + Plasmenylethanolamine <-> 1-Alkenyl-2-acylglycerol + CDP-ethanolamine(1-)  (cytosol)
   Genes: WP_000964141.1 or B577_RS43585

2. Ethanolamine ammonia-lyase, EC 4.3.1.7
   Ethanolamine -> Acetaldehyde + Ammonium  (cytosol)
   Genes: (B577_RS37535 or WP_000769990.1) or (WP_000372335.1 or B577_RS37540) or (WP_000423763.1 or B577_RS29610)

3. Ethanolamine phosphorylase, EC 4.99.1.-
   Ethanolamine + hydrogenphosphate -> (2-Aminoethyl)phosphonate + Hydrogen peroxide  (cytosol)
   Genes: B577_RS31350 or B577_RS48305

4. glucosamine-1-phosphate N-acetyltransferase, EC 2.3.1.157
   Acetyl-CoA + D-Glucosamine 1-phosphate -> N-Acetyl-D-glucosamine 1-phosphate + Coenzyme A + proton  (cytosol)
   Genes: 1218149.3.3754_5_4.peg

5. glutamine synthetase (uaaAgld), EC 6.3.1.2
   ATP + Ammonium + Undecaprenyl-diphospho-N-acetylmuramoyl-(N-acetylglucosamine)-L-alanyl-D-glutamyl-L-lysyl-D-alanyl-D-alanine -> ADP + proton + hydrogenphosphate + Undecaprenyl-diphospho-N-acetylmuramoyl-(N-acetylglucosamine)-L-alanyl-D-glutaminyl-L-lysyl-D-alanyl-D-alanine  (cytosol)
   Genes: B577_RS34850

6. Hexadecanoyl(palmitoyl)-glycerol-3-phosphate O-acyltransferase
   Glycerol 3-phosphate + fa6coa,Iso-C16:0 CoA Isohexadecanoyl-CoA <-> 1-hexadecanoyl-sn-glycerol 3-phosphate + Coenzyme A  (cytosol)
   Genes: (B577_RS31985 or WP_001272784.1) or (B577_RS44820 and B577_RS40835)

7. phosphoglucosamine mutase, EC 5.4.2.10
   D-Glucosamine 1-phosphate <-> D-Glucosamine 6-phosphate  (cytosol)
   Genes: 1218149.3.3256_3.peg

8. Stearoyl-glycerol-3-phosphate O-acyltransferase
   Glycerol 3-phosphate + Stearoyl-CoA (n-C18:0CoA) -> 1-octadecanoyl-sn-glycerol 3-phosphate + Coenzyme A  (cytosol)
   Genes: (WP_001272784.1 or B577_RS31985) or (B577_RS40835 and B577_RS44820)

9. Tetradecanoyl-CoA(myristoyl)-glycerol-3-phosphate O-acyltransferase
   Glycerol 3-phosphate + Tetradecanoyl-CoA (n-C14:0CoA) <-> 1-tetradecanoyl-sn-glycerol 3-phosphate + Coenzyme A  (cytosol)
   Genes: (B577_RS31985 or WP_001272784.1) or (B577_RS44820 and B577_RS40835)

10. dTDP-4-amino-4,6-dideoxy-D-glucose transaminase, EC 2.6.1.59
   dTDP-4-dehydro-6-deoxy-alpha-D-glucose(2-) + L-glutamate -> 2-Oxoglutarate + dTDP-4-amino-4,6-dideoxy-D-galactose  (cytosol)
   Genes: B577_RS42655

11. dTDP-4-amino-4,6-dideoxy-D-glucose acetyltransferase, EC 2.3.1.210
   Acetyl-CoA + dTDP-4-amino-4,6-dideoxy-D-galactose -> Coenzyme A + dTDP-4-acetamido-4,6-dideoxy-D-galactose + proton  (cytosol)
   Genes: B577_RS42650

12. DTDP-4-Dehydrorhamnose 3, 5-Epimerase, EC 5.1.3.13
   dTDP-4-dehydro-6-deoxy-alpha-D-glucose(2-) -> dTDP-4-dehydro-6-deoxy-L-mannose(2-)  (cytosol)
   Genes: WP_001519907.1 or B577_RS48640

13. myristoyl-lipoteichoic acid synthesis (n=24), linked, N-acetylglucosamine substituted, EC 2.7.8.-
   Myristoyllipoteichoic acid (n=24), linked, unsubstituted + 24 UDP-N-acetyl-alpha-D-glucosamine(2-) <-> 24 proton + Myristoyllipoteichoic acid (n=24), linked, N-acetyl-D-glucosamine + 24 UDP  (cytosol)
   Genes: B577_RS42620

14. palmitoyl-lipoteichoic acid synthesis (n=24), linked, N-acetylglucosamine substituted, EC 2.7.8.-
   Palmitoyllipoteichoic acid (n=24), linked, unsubstituted + 24 UDP-N-acetyl-alpha-D-glucosamine(2-) <-> 24 proton + Palmitoyllipoteichoic acid (n=24), linked, N-acetyl-D-glucosamine + 24 UDP  (cytosol)
   Genes: B577_RS42620

15. stearoyl-lipoteichoic acid synthesis (n=24), linked, N-acetylglucosamine substituted, EC 2.7.8.-
   Stearoyllipoteichoic acid (n=24), linked, unsubstituted + 24 UDP-N-acetyl-alpha-D-glucosamine(2-) <-> 24 proton + Stearoyllipoteichoic acid (n=24), linked, N-acetyl-D-glucosamine + 24 UDP  (cytosol)
   Genes: B577_RS42620

16. anteisopentadecanoyl-lipoteichoic acid synthesis (n=24), linked, N-acetylglucosamine substituted, EC 2.7.8.-
   Anteisopentadecanoyllipoteichoic acid (n=24), linked, unsubstituted + 24 UDP-N-acetyl-alpha-D-glucosamine(2-) <-> Anteisopentadecanoyllipoteichoic acid (n=24), linked, N-acetyl-D-glucosamine + 24 proton + 24 UDP  (cytosol)
   Genes: B577_RS42620

17. anteisoheptadecanoyl-lipoteichoic acid synthesis (n=24), linked, N-acetylglucosamine substituted, EC 2.7.8.-
   Anteisoheptadecanoyllipoteichoic acid (n=24), linked, unsubstituted + 24 UDP-N-acetyl-alpha-D-glucosamine(2-) <-> Anteisoheptadecanoyllipoteichoic acid (n=24), linked, N-acetyl-D-glucosamine + 24 proton + 24 UDP  (cytosol)
   Genes: B577_RS42620

18. isotetradecanoyl-lipoteichoic acid synthesis (n=24), linked, N-acetylglucosamine substituted, EC 2.7.8.-
   Isotetradecanoyllipoteichoic acid (n=24), linked, unsubstituted + 24 UDP-N-acetyl-alpha-D-glucosamine(2-) <-> 24 proton + Isotetradecanoyllipoteichoic acid (n=24), linked, N-acetyl-D-glucosamine + 24 UDP  (cytosol)
   Genes: B577_RS42620

19. isopentadecanoyl-lipoteichoic acid synthesis (n=24), linked, N-acetylglucosamine substituted, EC 2.7.8.-
   Isopentadecanoyllipoteichoic acid (n=24), linked, unsubstituted + 24 UDP-N-acetyl-alpha-D-glucosamine(2-) <-> 24 proton + Isopentadecanoyllipoteichoic acid (n=24), linked, N-acetyl-D-glucosamine + 24 UDP  (cytosol)
   Genes: B577_RS42620

20. isohexadecanoyl-lipoteichoic acid synthesis (n=24), linked, N-acetylglucosamine substituted, EC 2.7.8.-
   Isohexadecanoyllipoteichoic acid (n=24), linked, unsubstituted + 24 UDP-N-acetyl-alpha-D-glucosamine(2-) <-> 24 proton + Isohexadecanoyllipoteichoic acid (n=24), linked, N-acetyl-D-glucosamine + 24 UDP  (cytosol)
   Genes: B577_RS42620

21. isoheptadecanoyl-lipoteichoic acid synthesis (n=24), linked, N-acetylglucosamine substituted, EC 2.7.8.-
   Isoheptadecanoyllipoteichoic acid (n=24), linked, unsubstituted + 24 UDP-N-acetyl-alpha-D-glucosamine(2-) <-> 24 proton + Isoheptadecanoyllipoteichoic acid (n=24), linked, N-acetyl-D-glucosamine + 24 UDP  (cytosol)
   Genes: B577_RS42620

22. UDP-N-acetylenolpyruvoylglucosamine reductase, EC 1.1.1.158
   proton + Nicotinamide adenine dinucleotide phosphate - reduced + UDP-N-acetyl-3-O-(1-carboxyvinyl)-D-glucosamine -> Nicotinamide adenine dinucleotide phosphate + UDP-N-acetylmuramate  (cytosol)
   Genes: WP_000149795.1 or B577_RS49840

23. UDP-N-acetylmuramoyl-L-alanine synthetase, EC 6.3.2.8
   L-alanine + ATP + UDP-N-acetylmuramate -> ADP + proton + hydrogenphosphate + UDP-N-acetylmuramoyl-L-alanine  (cytosol)
   Genes: B577_RS43605 or (WP_000919233.1 or WP_000167222.1)

24. UDP-N-acetylmuramoyl-L-alanyl-D-glutamate synthetase, EC 6.3.2.9
   ATP + D-Glutamate + UDP-N-acetylmuramoyl-L-alanine -> ADP + proton + hydrogenphosphate + UDP-N-acetylmuramoyl-L-alanyl-D-glutamate  (cytosol)
   Genes: B577_RS43590

25. UDP-N-acetylmuramoyl-L-alanyl-D-glutamate:L-lysine ligase
   ATP + L-lysine + UDP-N-acetylmuramoyl-L-alanyl-D-glutamate <-> ADP + proton + hydrogenphosphate + UDP-N-acetylmuramoyl-L-alanyl-alpha-D-glutamyl-L-lysine  (cytosol)
   Genes: B577_RS40115 or WP_001520956.1

26. UDP-N-acetylmuramoyl-L-alanyl-D-glutamyl-meso-2,6-diaminopimelate synthetase, EC 6.3.2.13
   meso-2,6-Diaminoheptanedioate + ATP + UDP-N-acetylmuramoyl-L-alanyl-D-glutamate -> ADP + proton + hydrogenphosphate + UDP-N-acetylmuramoyl-L-alanyl-D-gamma-glutamyl-meso-2,6-diaminopimelate  (cytosol)
   Genes: B577_RS43575

27. UDP-N-acetylmuramoyl-L-alanyl-D-glutamyl-meso-2,6-diaminopimeloyl-D-alanyl-D-alanine synthetase, EC 6.3.2.15
   D-Alanyl-D-alanine + ATP + UDP-N-acetylmuramoyl-L-alanyl-D-gamma-glutamyl-meso-2,6-diaminopimelate -> ADP + proton + hydrogenphosphate + UDP-N-acetylmuramoyl-L-alanyl-D-glutamyl-meso-2,6-diaminopimeloyl-D-alanyl-D-alanine  (cytosol)

28. phospho-N-acetylmuramoyl-pentapeptide-transferase (meso-2,6-diaminopimelate), EC 2.7.8.13
   Undecaprenyl phosphate + UDP-N-acetylmuramoyl-L-alanyl-D-glutamyl-meso-2,6-diaminopimeloyl-D-alanyl-D-alanine -> Undecaprenyl-diphospho-N-acetylmuramoyl-L-alanyl-D-glutamyl-meso-2,6-diaminopimeloyl-D-alanyl-D-alanine + UMP  (cytosol)
   Genes: B577_RS43585 or WP_000964141.1

29. UDP-N-acetylglucosamine-N-acetylmuramyl-(pentapeptide)pyrophosphoryl-undecaprenol N-acetylglucosamine transferase, EC 2.4.1.227
   UDP-N-acetyl-alpha-D-glucosamine(2-) + Undecaprenyl-diphospho-N-acetylmuramoyl-L-alanyl-D-glutamyl-meso-2,6-diaminopimeloyl-D-alanyl-D-alanine -> proton + Undecaprenyl-diphospho-N-acetylmuramoyl-(N-acetylglucosamine)-L-ala-D-glu-meso-2,6-diaminopimeloyl-D-ala-D-ala + UDP  (cytosol)
   Genes: WP_000016613.1 or B577_RS43600

30. glutamine synthetase (uaagmda), EC 6.3.1.2
   ATP + Ammonium + Undecaprenyl-diphospho-N-acetylmuramoyl-(N-acetylglucosamine)-L-ala-D-glu-meso-2,6-diaminopimeloyl-D-ala-D-ala -> ADP + proton + hydrogenphosphate + Undecaprenyl-diphospho-N-acetylmuramoyl-(N-acetylglucosamine)-L-alanyl-D-glutaminyl-meso-2,6-diaminopimeloyl-D-alanyl-D-alanine  (cytosol)
   Genes: B577_RS34850

31. Peptidoglycan subunit synthesis
   Peptidoglycan polymer (n-1 subunits) + proton + Undecaprenyl-diphospho-N-acetylmuramoyl-(N-acetylglucosamine)-L-ala-D-glu-meso-2,6-diaminopimeloyl-D-ala-D-ala -> Peptidoglycan polymer (n subunits) + Carbon dioxide + Undecaprenyl diphosphate  (cytosol)
   Genes: B577_RS43910 or B577_RS47990

32. undecaprenyl-diphosphatase, EC 3.6.1.27
   Water + Undecaprenyl diphosphate -> proton + hydrogenphosphate + Undecaprenyl phosphate  (cytosol)
   Genes: WP_001738110.1 or B577_RS40825 or WP_001281933.1

33. UDP-N-acetylglucosamine:undecaprenylphosphate N-acetylglucosamine -1-phosphate transferase, EC 2.7.8.33
   UDP-N-acetyl-alpha-D-glucosamine(2-) + Undecaprenyl phosphate -> UMP + Undecaprenyl diphospho N-acetyl-glucosamine  (cytosol)
   Genes: B577_RS42620

34. phospho-N-acetylmuramoyl-pentapeptide-transferase (gamma-glutamate), EC 2.7.8.13
   UDP-N-acetylmuramoyl-L-alanyl-gamma-D-glutamyl-L-lysyl-D-alanyl-D-alanine + Undecaprenyl phosphate -> Undecaprenyl-diphospho-N-acetylmuramoyl-L-alanyl-gamma-D-glutamyl-L-lysyl-D-alanyl-D-alanine + UMP  (cytosol)
   Genes: B577_RS43585 or WP_000964141.1

35. UDP-N-acetylglucosamine-N-acetylmuramyl-(pentapeptide)pyrophosphoryl-undecaprenol N-acetylglucosamine transferase, EC 2.4.1.227
   Undecaprenyl-diphospho-N-acetylmuramoyl-L-alanyl-gamma-D-glutamyl-L-lysyl-D-alanyl-D-alanine + UDP-N-acetyl-alpha-D-glucosamine(2-) -> proton + Undecaprenyl-diphospho-N-acetylmuramoyl-(N-acetylglucosamine)-L-alanyl-gamma-D-glutamyl-L-lysyl-D-alanyl-D-alanine + UDP  (cytosol)
   Genes: B577_RS43600 or WP_000016613.1

36. glutamine synthetase (uaaGgla), EC 6.3.1.2
   ATP + Ammonium + Undecaprenyl-diphospho-N-acetylmuramoyl-(N-acetylglucosamine)-L-alanyl-gamma-D-glutamyl-L-lysyl-D-alanyl-D-alanine -> ADP + proton + hydrogenphosphate + Undecaprenyl-diphospho-N-acetylmuramoyl-(N-acetylglucosamine)-L-alanyl-D-isoglutaminyl-L-lysyl-D-alanyl-D-alanine  (cytosol)
   Genes: B577_RS34850

37. Undecaprenyl diphosphate synthase, EC 2.5.1.31
   Farnesyl diphosphate + 8 Isopentenyl diphosphate -> 8 Diphosphate + Undecaprenyl diphosphate  (cytosol)
   Genes: B577_RS44065

38. URFGTT, EC 2.1.1.-
   2-Octaprenyl-6-methoxy-1,4-benzoquinone + S-Adenosyl-L-methionine -> 2-Octaprenyl-3-methyl-6-methoxy-1,4-benzoquinone + S-Adenosyl-L-homocysteine + proton  (cytosol)
   Genes: 1218149.3.3848_13.peg

Subsystem: Cell wall biosynthesis